Glycerophospholipid metabolism in Pseudomonas stutzeri ATCC 14405 CCUG 16156 (part 2 of 2)
Subsystem of AGORA2 Pseudomonas stutzeri ATCC 14405 CCUG 16156, a genome-scale metabolic model of Pseudomonas stutzeri ATCC 14405 CCUG 16156, version 2.01. It holds 181 reactions and 28 genes.
Reactions are grouped by the subsystem they have in other AGORA2 strains.

91. anteisoheptadecanoyl-Phosphatidylglycerophosphate phosphohydrolase, EC 3.1.3.27
   H2O + Phosphatidylglycerophosphate (14-methyl-hexadecanoyl, anteiso-C17) → Phosphatidylglycerol (14-methyl-hexadecanoyl, anteiso-C17) + phosphate  (cytoplasm)
   Genes: PSTZOBELL_RS05995 or PSTZOBELL_RS06775

92. anteisoheptadecanoyl-CDPdiacylglycerol-serine O-phosphatidyltransferase, EC 2.7.8.8
   CDP-1,2-dianteisoheptadecanoylglycerol (14-methyl-hexadecanoyl, anteiso-C17) + L-serine → CMP + H+ + Phosphatidylserine (14-methyl-hexadecanoyl, anteiso-C17)  (cytoplasm)
   Genes: PSTZOBELL_RS00755

93. anteisoheptadecanoyl-phosphatidylserine decarboxylase, EC 4.1.1.65
   H+ + Phosphatidylserine (14-methyl-hexadecanoyl, anteiso-C17) → CO2 + Phosphatidylethanolamine (14-methyl-hexadecanoyl, anteiso-C17)  (cytoplasm)
   Genes: PSTZOBELL_RS18085

94. isotetradecanoyl-glycerol-3-phosphate O-acyltransferase, EC 2.3.1.15
   Glycerol 3-phosphate + H+ + fa1coa,Iso-C14:0 CoA Isotetradecanoyl-CoA → 1-isotetradecanoyl-sn-glycerol 3-phosphate (12-methyl-tridecanoyl, iso-C14) + CoA  (cytoplasm)
   Genes: PSTZOBELL_RS13185 or (PSTZOBELL_RS12275 and PSTZOBELL_RS12780)

95. isotetradecanoyl-1-acylglycerol-3-phosphate O-acyltransferase, EC 2.3.1.51
   1-isotetradecanoyl-sn-glycerol 3-phosphate (12-methyl-tridecanoyl, iso-C14) + fa1coa,Iso-C14:0 CoA Isotetradecanoyl-CoA → CoA + H+ + 1,2-diisotetradecanoyl-sn-glycerol 3-phosphate (12-methyl-tridecanoyl, iso-C14)  (cytoplasm)
   Genes: PSTZOBELL_RS20635 or PSTZOBELL_RS14670 or PSTZOBELL_RS14920

96. isotetradecanoyl-phosphatidate cytidylyltransferase, EC 2.7.7.41
   CTP + H+ + 1,2-diisotetradecanoyl-sn-glycerol 3-phosphate (12-methyl-tridecanoyl, iso-C14) → CDP-1,2-diisotetradecanoylglycerol (12-methyl-tridecanoyl, iso-C14) + Diphosphate  (cytoplasm)
   Genes: PSTZOBELL_RS20185 or PSTZOBELL_RS14675

97. isotetradecanoyl-CDPdiacylglycerolsn-glycerol-3-phosphate 3-phosphatidyltransferase, EC 2.7.8.5
   CDP-1,2-diisotetradecanoylglycerol (12-methyl-tridecanoyl, iso-C14) + Glycerol 3-phosphate → CMP + H+ + Phosphatidylglycerophosphate (12-methyltridecanoyl, iso-C14)  (cytoplasm)
   Genes: PSTZOBELL_RS14665 or PSTZOBELL_RS17230

98. isotetradecanoyl-Phosphatidylglycerophosphate phosphohydrolase, EC 3.1.3.27
   H2O + Phosphatidylglycerophosphate (12-methyltridecanoyl, iso-C14) → Phosphatidylglycerol (12-methyltridecanoyl, iso-C14) + phosphate  (cytoplasm)
   Genes: PSTZOBELL_RS06775 or PSTZOBELL_RS05995

99. isotetradecanoyl-CDPdiacylglycerol-serine O-phosphatidyltransferase, EC 2.7.8.8
   CDP-1,2-diisotetradecanoylglycerol (12-methyl-tridecanoyl, iso-C14) + L-serine → CMP + H+ + Phosphatidylserine (12-methyl-tridecanoyl, iso-C14)  (cytoplasm)
   Genes: PSTZOBELL_RS00755

100. isotetradecanoyl-phosphatidylserine decarboxylase, EC 4.1.1.65
   H+ + Phosphatidylserine (12-methyl-tridecanoyl, iso-C14) → CO2 + Phosphatidylethanolamine (12-methyl-tridecanoyl, iso-C14)  (cytoplasm)
   Genes: PSTZOBELL_RS18085

101. isopentadecanoyl-glycerol-3-phosphate O-acyltransferase, EC 2.3.1.15
   Glycerol 3-phosphate + H+ + fa3coa,Iso-C15:0 CoA Isopentadecanoyl-CoA → 1-isopentadecanoyl-sn-glycerol 3-phosphate (13-methyl-tetradecanoyl, iso-C15) + CoA  (cytoplasm)
   Genes: PSTZOBELL_RS13185 or (PSTZOBELL_RS12780 and PSTZOBELL_RS12275)

102. isopentadecanoyl-1-acylglycerol-3-phosphate O-acyltransferase, EC 2.3.1.51
   1-isopentadecanoyl-sn-glycerol 3-phosphate (13-methyl-tetradecanoyl, iso-C15) + fa3coa,Iso-C15:0 CoA Isopentadecanoyl-CoA → CoA + H+ + 1,2-diisopentadecanoyl-sn-glycerol 3-phosphate (13-methyl-tetradecanoyl, iso-C15)  (cytoplasm)
   Genes: PSTZOBELL_RS14670 or PSTZOBELL_RS20635 or PSTZOBELL_RS14920

103. isopentadecanoyl-phosphatidate cytidylyltransferase, EC 2.7.7.41
   CTP + H+ + 1,2-diisopentadecanoyl-sn-glycerol 3-phosphate (13-methyl-tetradecanoyl, iso-C15) → CDP-1,2-diisopentadecanoylglycerol (13-methyl-tetradecanoyl, iso-C15) + Diphosphate  (cytoplasm)
   Genes: PSTZOBELL_RS20185 or PSTZOBELL_RS14675

104. isopentadecanoyl-CDPdiacylglycerolsn-glycerol-3-phosphate 3-phosphatidyltransferase, EC 2.7.8.5
   CDP-1,2-diisopentadecanoylglycerol (13-methyl-tetradecanoyl, iso-C15) + Glycerol 3-phosphate → CMP + H+ + Phosphatidylglycerophosphate (13-methyltetradecanoyl, iso-C15)  (cytoplasm)
   Genes: PSTZOBELL_RS17230 or PSTZOBELL_RS14665

105. isopentadecanoyl-Phosphatidylglycerophosphate phosphohydrolase, EC 3.1.3.27
   H2O + Phosphatidylglycerophosphate (13-methyltetradecanoyl, iso-C15) → Phosphatidylglycerol (13-methyltetradecanoyl, iso-C15) + phosphate  (cytoplasm)
   Genes: PSTZOBELL_RS06775 or PSTZOBELL_RS05995

106. isopentadecanoyl-CDPdiacylglycerol-serine O-phosphatidyltransferase, EC 2.7.8.8
   CDP-1,2-diisopentadecanoylglycerol (13-methyl-tetradecanoyl, iso-C15) + L-serine → CMP + H+ + Phosphatidylserine (13-methyl-tetradecanoyl, iso-C15)  (cytoplasm)
   Genes: PSTZOBELL_RS00755

107. isopentadecanoyl-phosphatidylserine decarboxylase, EC 4.1.1.65
   H+ + Phosphatidylserine (13-methyl-tetradecanoyl, iso-C15) → CO2 + Phosphatidylethanolamine (13-methyl-tetradecanoyl, iso-C15)  (cytoplasm)
   Genes: PSTZOBELL_RS18085

108. isohexadecanoyl-glycerol-3-phosphate O-acyltransferase, EC 2.3.1.15
   Glycerol 3-phosphate + H+ + fa6coa,Iso-C16:0 CoA Isohexadecanoyl-CoA → 1-isohexadecanoyl-sn-glycerol 3-phosphate (14-methyl-pentadecanoyl, iso-C16) + CoA  (cytoplasm)
   Genes: PSTZOBELL_RS13185 or (PSTZOBELL_RS12275 and PSTZOBELL_RS12780)

109. isohexadecanoyl-1-acylglycerol-3-phosphate O-acyltransferase, EC 2.3.1.51
   1-isohexadecanoyl-sn-glycerol 3-phosphate (14-methyl-pentadecanoyl, iso-C16) + fa6coa,Iso-C16:0 CoA Isohexadecanoyl-CoA → CoA + H+ + 1,2-diisohexadecanoyl-sn-glycerol 3-phosphate (14-methyl-pentadecanoyl, iso-C16)  (cytoplasm)
   Genes: PSTZOBELL_RS14920 or PSTZOBELL_RS20635 or PSTZOBELL_RS14670

110. isohexadecanoyl-phosphatidate cytidylyltransferase, EC 2.7.7.41
   CTP + H+ + 1,2-diisohexadecanoyl-sn-glycerol 3-phosphate (14-methyl-pentadecanoyl, iso-C16) → CDP-1,2-diisohexadecanoylglycerol (14-methyl-pentadecanoyl, iso-C16) + Diphosphate  (cytoplasm)
   Genes: PSTZOBELL_RS20185 or PSTZOBELL_RS14675

111. isohexadecanoyl-CDPdiacylglycerolsn-glycerol-3-phosphate 3-phosphatidyltransferase, EC 2.7.8.5
   CDP-1,2-diisohexadecanoylglycerol (14-methyl-pentadecanoyl, iso-C16) + Glycerol 3-phosphate → CMP + H+ + Phosphatidylglycerophosphate (14-methylpentadecanoyl, iso-C16)  (cytoplasm)
   Genes: PSTZOBELL_RS14665 or PSTZOBELL_RS17230

112. isohexadecanoyl-Phosphatidylglycerophosphate phosphohydrolase, EC 3.1.3.27
   H2O + Phosphatidylglycerophosphate (14-methylpentadecanoyl, iso-C16) → Phosphatidylglycerol (14-methylpentadecanoyl, iso-C16) + phosphate  (cytoplasm)
   Genes: PSTZOBELL_RS05995 or PSTZOBELL_RS06775

113. isohexadecanoyl-CDPdiacylglycerol-serine O-phosphatidyltransferase, EC 2.7.8.8
   CDP-1,2-diisohexadecanoylglycerol (14-methyl-pentadecanoyl, iso-C16) + L-serine → CMP + H+ + Phosphatidylserine (14-methyl-pentadecanoyl, iso-C16)  (cytoplasm)
   Genes: PSTZOBELL_RS00755

114. isohexadecanoyl-phosphatidylserine decarboxylase, EC 4.1.1.65
   H+ + Phosphatidylserine (14-methyl-pentadecanoyl, iso-C16) → CO2 + Phosphatidylethanolamine (14-methyl-pentadecanoyl, iso-C16)  (cytoplasm)
   Genes: PSTZOBELL_RS18085

115. isoheptadecanoyl-glycerol-3-phosphate O-acyltransferase, EC 2.3.1.15
   Glycerol 3-phosphate + fa11coa, Iso-C17:0 CoA Isoheptadecanoyl-CoA → 1-isoheptadecanoyl-sn-glycerol 3-phosphate (15-methyl-hexadecanoyl, iso-C17) + CoA  (cytoplasm)
   Genes: PSTZOBELL_RS13185 or (PSTZOBELL_RS12780 and PSTZOBELL_RS12275)

116. isoheptadecanoyl-1-acylglycerol-3-phosphate O-acyltransferase, EC 2.3.1.51
   1-isoheptadecanoyl-sn-glycerol 3-phosphate (15-methyl-hexadecanoyl, iso-C17) + fa11coa, Iso-C17:0 CoA Isoheptadecanoyl-CoA → CoA + 1,2-diisoheptadecanoyl-sn-glycerol 3-phosphate (15-methyl-hexadecanoyl, iso-C17)  (cytoplasm)
   Genes: PSTZOBELL_RS20635 or PSTZOBELL_RS14670 or PSTZOBELL_RS14920

117. isoheptadecanoyl-phosphatidate cytidylyltransferase, EC 2.7.7.41
   CTP + H+ + 1,2-diisoheptadecanoyl-sn-glycerol 3-phosphate (15-methyl-hexadecanoyl, iso-C17) → CDP-1,2-diisoheptadecanoylglycerol (15-methyl-hexadecanoyl, iso-C17) + Diphosphate  (cytoplasm)
   Genes: PSTZOBELL_RS14675 or PSTZOBELL_RS20185

118. isoheptadecanoyl-CDPdiacylglycerolsn-glycerol-3-phosphate 3-phosphatidyltransferase, EC 2.7.8.5
   CDP-1,2-diisoheptadecanoylglycerol (15-methyl-hexadecanoyl, iso-C17) + Glycerol 3-phosphate → CMP + H+ + Phosphatidylglycerophosphate (15-methyl-hexadecanoyl, iso-C17)  (cytoplasm)
   Genes: PSTZOBELL_RS17230 or PSTZOBELL_RS14665

119. isoheptadecanoyl-Phosphatidylglycerophosphate phosphohydrolase, EC 3.1.3.27
   H2O + Phosphatidylglycerophosphate (15-methyl-hexadecanoyl, iso-C17) → Phosphatidylglycerol (15-methyl-hexadecanoyl, iso-C17) + phosphate  (cytoplasm)
   Genes: PSTZOBELL_RS05995 or PSTZOBELL_RS06775

120. isoheptadecanoyl-CDPdiacylglycerol-serine O-phosphatidyltransferase, EC 2.7.8.8
   CDP-1,2-diisoheptadecanoylglycerol (15-methyl-hexadecanoyl, iso-C17) + L-serine → CMP + H+ + Phosphatidylserine (15-methyl-hexadecanoyl, iso-C17)  (cytoplasm)
   Genes: PSTZOBELL_RS00755

121. isoheptadecanoyl-phosphatidylserine decarboxylase, EC 4.1.1.65
   H+ + Phosphatidylserine (15-methyl-hexadecanoyl, iso-C17) → CO2 + Phosphatidylethanolamine (15-methyl-hexadecanoyl, iso-C17)  (cytoplasm)
   Genes: PSTZOBELL_RS18085

122. Glycerol-3-Phosphate Dehydrogenase (NAD), EC 1.1.1.94
   Glycerol 3-phosphate + NAD+ ⇌ Dihydroxyacetone phosphate + H+ + NADH  (cytoplasm)
   Genes: PSTZOBELL_RS18935

123. glycerol-3-phosphate dehydrogenase (NADP), EC 1.1.1.94
   Glycerol 3-phosphate + NADP+ → Dihydroxyacetone phosphate + H+ + NADPH  (cytoplasm)
   Genes: PSTZOBELL_RS18935

124. glycerol-3-phosphate dehydrogenase (ubiquinone-8), EC 1.1.99.5
   Glycerol 3-phosphate + Ubiquinone-8 → Dihydroxyacetone phosphate + Ubiquinol-8  (cytoplasm)
   Genes: PSTZOBELL_RS07485 or PSTZOBELL_RS01680

125. glycerol-3-phosphate dehydrogenase (menaquinone-8), EC 1.1.99.5
   Glycerol 3-phosphate + Menaquinone 8 → Dihydroxyacetone phosphate + Menaquinol 8  (cytoplasm)
   Genes: PSTZOBELL_RS01680 or PSTZOBELL_RS07485

126. glycerol-3-phosphate dehydrogenase (demethylmenaquinone-8), EC 1.1.99.5
   2-Demethylmenaquinone 8 + Glycerol 3-phosphate → 2-Demethylmenaquinol 8 + Dihydroxyacetone phosphate  (cytoplasm)
   Genes: PSTZOBELL_RS01680 or PSTZOBELL_RS07485

127. glycerol 3 phosphate dehydrogenase FAD irreversible
   FAD + Glycerol 3-phosphate → Dihydroxyacetone phosphate + FADH2  (cytoplasm)
   Genes: PSTZOBELL_RS01680 or PSTZOBELL_RS07485

128. Phosphatidylserine syntase (n-C14:0), EC 2.7.8.8
   CDP-1,2-ditetradecanoylglycerol + L-serine → CMP + H+ + phosphatidylserine (ditetradecanoyl, n-C14:0)  (cytoplasm)
   Genes: PSTZOBELL_RS00755

129. Phosphatidylserine decarboxylase (n-C14:0), EC 4.1.1.65
   H+ + phosphatidylserine (ditetradecanoyl, n-C14:0) → CO2 + phosphatidylethanolamine (ditetradecanoyl, n-C14:0)  (cytoplasm)
   Genes: PSTZOBELL_RS18085

130. 6-carboxyhexanoate-CoA ligase, EC 6.2.1.14
   ATP + CoA + Pimelate → AMP + Pimeloyl-CoA + Diphosphate  (cytoplasm)

131. diacylglycerol kinase (n-C12:0), EC 2.7.1.107
   1,2-Diacyl-sn-glycerol (didodecanoyl, n-C12:0) + ATP → ADP + H+ + 1,2-didodecanoyl-sn-glycerol 3-phosphate  (cytoplasm)
   Genes: PSTZOBELL_RS04095

132. diacylglycerol kinase (n-C14:0), EC 2.7.1.107
   1,2-Diacyl-sn-glycerol (ditetradecanoyl, n-C14:0) + ATP → ADP + H+ + 1,2-ditetradecanoyl-sn-glycerol 3-phosphate  (cytoplasm)
   Genes: PSTZOBELL_RS04095

133. diacylglycerol kinase (n-C14:1), EC 2.7.1.107
   1,2-Diacyl-sn-glycerol (ditetradec-7-enoyl, n-C14:1) + ATP → ADP + H+ + 1,2-ditetradec-7-enoyl-sn-glycerol 3-phosphate  (cytoplasm)
   Genes: PSTZOBELL_RS04095

134. diacylglycerol kinase (n-C16:0), EC 2.7.1.107
   1,2-Diacyl-sn-glycerol (dihexadecanoyl, n-C16:0) + ATP → ADP + H+ + 1,2-dihexadecanoyl-sn-glycerol 3-phosphate  (cytoplasm)
   Genes: PSTZOBELL_RS04095

135. diacylglycerol kinase (n-C16:1), EC 2.7.1.107
   1,2-Diacyl-sn-glycerol (dihexadec-9-enoyl, n-C16:1) + ATP → ADP + H+ + 1,2-dihexadec-9-enoyl-sn-glycerol 3-phosphate  (cytoplasm)
   Genes: PSTZOBELL_RS04095

136. diacylglycerol kinase (n-C18:0), EC 2.7.1.107
   1,2-Diacyl-sn-glycerol (dioctadecanoyl, n-C18:0) + ATP → ADP + H+ + 1,2-dioctadecanoyl-sn-glycerol 3-phosphate  (cytoplasm)
   Genes: PSTZOBELL_RS04095

137. diacylglycerol kinase (n-C18:1), EC 2.7.1.107
   1,2-Diacyl-sn-glycerol (dioctadec-11-enoyl, n-C18:1) + ATP → ADP + H+ + 1,2-dioctadec-11-enoyl-sn-glycerol 3-phosphate  (cytoplasm)
   Genes: PSTZOBELL_RS04095

138. Glycerophosphodiester Phosphodiesterase (Glycerophosphocholine), EC 3.1.4.2, 3.1.4.46
   sn-Glycero-3-phosphocholine + H2O → Choline + Glycerol 3-phosphate + H+  (cytoplasm)
   Genes: PSTZOBELL_RS09625 or PSTZOBELL_RS12890

139. anteisoheptadecanoyl-Diacylglycerol kinase, EC 2.7.1.107
   1,2-Dianteisoheptadecanoyl-sn-glycerol + ATP → ADP + H+ + 1,2-dianteisoheptadecanoyl-sn-glycerol 3-phosphate (14-methyl-hexadecanoyl, anteiso-C17)  (cytoplasm)
   Genes: PSTZOBELL_RS04095

140. anteisopentadecanoyl-Diacylglycerol kinase, EC 2.7.1.107
   1,2-Dianteisopentadecanoyl-sn-glycerol + ATP → ADP + H+ + 1,2-dianteisopentadecanoyl-sn-glycerol 3-phosphate (12-methyl-tetradecanoyl, anteiso-C15)  (cytoplasm)
   Genes: PSTZOBELL_RS04095

141. isoheptadecanoyl-Diacylglycerol kinase, EC 2.7.1.107
   1,2-Diisoheptadecanoyl-sn-glycerol + ATP → ADP + H+ + 1,2-diisoheptadecanoyl-sn-glycerol 3-phosphate (15-methyl-hexadecanoyl, iso-C17)  (cytoplasm)
   Genes: PSTZOBELL_RS04095

142. isohexadecanoyl-Diacylglycerol kinase, EC 2.7.1.107
   1,2-Diisohexadecanoyl-sn-glycerol + ATP → ADP + H+ + 1,2-diisohexadecanoyl-sn-glycerol 3-phosphate (14-methyl-pentadecanoyl, iso-C16)  (cytoplasm)
   Genes: PSTZOBELL_RS04095

143. isopentadecanoyl-Diacylglycerol kinase, EC 2.7.1.107
   1,2-Diisopentadecanoyl-sn-glycerol + ATP → ADP + H+ + 1,2-diisopentadecanoyl-sn-glycerol 3-phosphate (13-methyl-tetradecanoyl, iso-C15)  (cytoplasm)
   Genes: PSTZOBELL_RS04095

144. isotetradecanoyl-Diacylglycerol kinase, EC 2.7.1.107
   1,2-Diisotetradecanoyl-sn-glycerol + ATP → ADP + H+ + 1,2-diisotetradecanoyl-sn-glycerol 3-phosphate (12-methyl-tridecanoyl, iso-C14)  (cytoplasm)
   Genes: PSTZOBELL_RS04095

145. Lysophospholipase L1 (2-acylglycerophosphoethanolamine, n-C12:0), EC 3.1.1.5
   1-Acyl-sn-glycero-3-phosphoethanolamine (n-C12:0) + H2O → laurate + sn-Glycero-3-phosphoethanolamine + H+  (cytoplasm)
   Genes: PSTZOBELL_RS07790

146. Glycerophosphodiester phosphodiesterase (Glycerophosphoethanolamine), EC 3.1.4.46
   sn-Glycero-3-phosphoethanolamine + H2O → Ethanolamine + Glycerol 3-phosphate + H+  (cytoplasm)
   Genes: PSTZOBELL_RS12890 or PSTZOBELL_RS09625

147. Lysophospholipase L1 (2-acylglycerophosphoethanolamine, n-C14:0), EC 3.1.1.5
   1-Acyl-sn-glycero-3-phosphoethanolamine (n-C14:0) + H2O → sn-Glycero-3-phosphoethanolamine + H+ + tetradecanoate (n-C14:0)  (cytoplasm)
   Genes: PSTZOBELL_RS07790

148. Lysophospholipase L1 (2-acylglycerophosphoethanolamine, n-C14:1), EC 3.1.1.5
   1-Acyl-sn-glycero-3-phosphoethanolamine (n-C14:1) + H2O → sn-Glycero-3-phosphoethanolamine + H+ + tetradecenoate (n-C14:1)  (cytoplasm)
   Genes: PSTZOBELL_RS07790

149. Lysophospholipase L1 (2-acylglycerophosphoethanolamine, n-C16:0), EC 3.1.1.5
   1-Acyl-sn-glycero-3-phosphoethanolamine (n-C16:0) + H2O → sn-Glycero-3-phosphoethanolamine + H+ + Hexadecanoate (n-C16:0)  (cytoplasm)
   Genes: PSTZOBELL_RS07790

150. Lysophospholipase L1 (2-acylglycerophosphoethanolamine, n-C16:1), EC 3.1.1.5
   1-Acyl-sn-glycero-3-phosphoethanolamine (n-C16:1) + H2O → sn-Glycero-3-phosphoethanolamine + H+ + Hexadecenoate (n-C16:1)  (cytoplasm)
   Genes: PSTZOBELL_RS07790

151. Lysophospholipase L1 (2-acylglycerophosphoethanolamine, n-C18:0), EC 3.1.1.5
   1-Acyl-sn-glycero-3-phosphoethanolamine (n-C18:0) + H2O → sn-Glycero-3-phosphoethanolamine + H+ + octadecanoate (n-C18:0)  (cytoplasm)
   Genes: PSTZOBELL_RS07790

152. Lysophospholipase L1 (2-acylglycerophosphoethanolamine, n-C18:1), EC 3.1.1.5
   1-Acyl-sn-glycero-3-phosphoethanolamine (n-C18:1) + H2O → sn-Glycero-3-phosphoethanolamine + H+ + octadecenoate (n-C18:1)  (cytoplasm)
   Genes: PSTZOBELL_RS07790

153. Lysophospholipase L1 (2-acylglycerophosphoglycerol, n-C12:0), EC 3.1.1.5
   1-Acyl-sn-glycero-3-phosphoglycerol (n-C12:0) + H2O → laurate + Glycerophosphoglycerol + H+  (cytoplasm)
   Genes: PSTZOBELL_RS07790

154. Glycerophosphodiester phosphodiesterase (Glycerophosphoglycerol), EC 3.1.4.46
   Glycerophosphoglycerol + H2O → Glycerol 3-phosphate + Glycerol + H+  (cytoplasm)
   Genes: PSTZOBELL_RS12890 or PSTZOBELL_RS09625

155. Lysophospholipase L1 (2-acylglycerophosphoglycerol, n-C14:0), EC 3.1.1.5
   1-Acyl-sn-glycero-3-phosphoglycerol (n-C14:0) + H2O → Glycerophosphoglycerol + H+ + tetradecanoate (n-C14:0)  (cytoplasm)
   Genes: PSTZOBELL_RS07790

156. Lysophospholipase L1 (2-acylglycerophosphoglycerol, n-C14:1), EC 3.1.1.5
   1-Acyl-sn-glycero-3-phosphoglycerol (n-C14:1) + H2O → Glycerophosphoglycerol + H+ + tetradecenoate (n-C14:1)  (cytoplasm)
   Genes: PSTZOBELL_RS07790

157. Lysophospholipase L1 (2-acylglycerophosphoglycerol, n-C16:0), EC 3.1.1.5
   1-Acyl-sn-glycero-3-phosphoglycerol (n-C16:0) + H2O → Glycerophosphoglycerol + H+ + Hexadecanoate (n-C16:0)  (cytoplasm)
   Genes: PSTZOBELL_RS07790

158. Lysophospholipase L1 (2-acylglycerophosphoglycerol, n-C16:1), EC 3.1.1.5
   1-Acyl-sn-glycero-3-phosphoglycerol (n-C16:1) + H2O → Glycerophosphoglycerol + H+ + Hexadecenoate (n-C16:1)  (cytoplasm)
   Genes: PSTZOBELL_RS07790

159. Lysophospholipase L1 (2-acylglycerophosphoglycerol, n-C18:0), EC 3.1.1.5
   1-Acyl-sn-glycero-3-phosphoglycerol (n-C18:0) + H2O → Glycerophosphoglycerol + H+ + octadecanoate (n-C18:0)  (cytoplasm)
   Genes: PSTZOBELL_RS07790

160. Lysophospholipase L1 (2-acylglycerophosphoglycerol, n-C18:1), EC 3.1.1.5
   1-Acyl-sn-glycero-3-phosphoglycerol (n-C18:1) + H2O → Glycerophosphoglycerol + H+ + octadecenoate (n-C18:1)  (cytoplasm)
   Genes: PSTZOBELL_RS07790

161. Lysophospholipase L2 (2-acylglycerophosphotidate, n-C12:0), EC 3.1.1.5
   2-dodecanoyl-sn-glycerol 3-phosphate + H2O → laurate + Glycerol 3-phosphate + 2 H+  (cytoplasm)
   Genes: PSTZOBELL_RS07790

162. Lysophospholipase L2 (2-acylglycerophosphotidate, n-C14:0), EC 3.1.1.5
   2-tetradecanoyl-sn-glycerol 3-phosphate + H2O → Glycerol 3-phosphate + 2 H+ + tetradecanoate (n-C14:0)  (cytoplasm)
   Genes: PSTZOBELL_RS07790

163. Lysophospholipase L2 (2-acylglycerophosphotidate, n-C14:1), EC 3.1.1.5
   2-tetradec-7-enoyl-sn-glycerol 3-phosphate + H2O → Glycerol 3-phosphate + 2 H+ + tetradecenoate (n-C14:1)  (cytoplasm)
   Genes: PSTZOBELL_RS07790

164. Lysophospholipase L2 (2-acylglycerophosphotidate, n-C16:0), EC 3.1.1.5
   2-hexadecanoyl-sn-glycerol 3-phosphate + H2O → Glycerol 3-phosphate + 2 H+ + Hexadecanoate (n-C16:0)  (cytoplasm)
   Genes: PSTZOBELL_RS07790

165. Lysophospholipase L2 (2-acylglycerophosphotidate, n-C16:1), EC 3.1.1.5
   2-hexadec-9-enoyl-sn-glycerol 3-phosphate + H2O → Glycerol 3-phosphate + 2 H+ + Hexadecenoate (n-C16:1)  (cytoplasm)
   Genes: PSTZOBELL_RS07790

166. Lysophospholipase L2 (2-acylglycerophosphotidate, n-C18:0), EC 3.1.1.5
   2-octadecanoyl-sn-glycerol 3-phosphate + H2O → Glycerol 3-phosphate + 2 H+ + octadecanoate (n-C18:0)  (cytoplasm)
   Genes: PSTZOBELL_RS07790

167. Lysophospholipase L2 (2-acylglycerophosphotidate, n-C18:1), EC 3.1.1.5
   2-octadec-11-enoyl-sn-glycerol 3-phosphate + H2O → Glycerol 3-phosphate + 2 H+ + octadecenoate (n-C18:1)  (cytoplasm)
   Genes: PSTZOBELL_RS07790

168. Lysophospholipase L2 (2-acylglycerophosphoethanolamine, n-C12:0), EC 3.1.1.5
   2-Acyl-sn-glycero-3-phosphoethanolamine (n-C12:0) + H2O → laurate + sn-Glycero-3-phosphoethanolamine + H+  (cytoplasm)
   Genes: PSTZOBELL_RS07790

169. Lysophospholipase L2 (2-acylglycerophosphoethanolamine, n-C14:0), EC 3.1.1.5
   2-Acyl-sn-glycero-3-phosphoethanolamine (n-C14:0) + H2O → sn-Glycero-3-phosphoethanolamine + H+ + tetradecanoate (n-C14:0)  (cytoplasm)
   Genes: PSTZOBELL_RS07790

170. Lysophospholipase L2 (2-acylglycerophosphoethanolamine, n-C14:1), EC 3.1.1.5
   2-Acyl-sn-glycero-3-phosphoethanolamine (n-C14:1) + H2O → sn-Glycero-3-phosphoethanolamine + H+ + tetradecenoate (n-C14:1)  (cytoplasm)
   Genes: PSTZOBELL_RS07790

171. Lysophospholipase L2 (2-acylglycerophosphoethanolamine, n-C16:0), EC 3.1.1.5
   2-Acyl-sn-glycero-3-phosphoethanolamine (n-C16:0) + H2O → sn-Glycero-3-phosphoethanolamine + H+ + Hexadecanoate (n-C16:0)  (cytoplasm)
   Genes: PSTZOBELL_RS07790

172. Lysophospholipase L2 (2-acylglycerophosphoethanolamine, n-C16:1), EC 3.1.1.5
   2-Acyl-sn-glycero-3-phosphoethanolamine (n-C16:1) + H2O → sn-Glycero-3-phosphoethanolamine + H+ + Hexadecenoate (n-C16:1)  (cytoplasm)
   Genes: PSTZOBELL_RS07790

173. Lysophospholipase L2 (2-acylglycerophosphoethanolamine, n-C18:0), EC 3.1.1.5
   2-Acyl-sn-glycero-3-phosphoethanolamine (n-C18:0) + H2O → sn-Glycero-3-phosphoethanolamine + H+ + octadecanoate (n-C18:0)  (cytoplasm)
   Genes: PSTZOBELL_RS07790

174. Lysophospholipase L2 (2-acylglycerophosphoethanolamine, n-C18:1), EC 3.1.1.5
   2-Acyl-sn-glycero-3-phosphoethanolamine (n-C18:1) + H2O → sn-Glycero-3-phosphoethanolamine + H+ + octadecenoate (n-C18:1)  (cytoplasm)
   Genes: PSTZOBELL_RS07790

175. Lysophospholipase L2 (2-acylglycerophosphoglycerol, n-C12:0), EC 3.1.1.5
   2-Acyl-sn-glycero-3-phosphoglycerol (n-C12:0) + H2O → laurate + Glycerophosphoglycerol + H+  (cytoplasm)
   Genes: PSTZOBELL_RS07790

176. Lysophospholipase L2 (2-acylglycerophosphoglycerol, n-C14:0), EC 3.1.1.5
   2-Acyl-sn-glycero-3-phosphoglycerol (n-C14:0) + H2O → Glycerophosphoglycerol + H+ + tetradecanoate (n-C14:0)  (cytoplasm)
   Genes: PSTZOBELL_RS07790

177. Lysophospholipase L2 (2-acylglycerophosphoglycerol, n-C14:1), EC 3.1.1.5
   2-Acyl-sn-glycero-3-phosphoglycerol (n-C14:1) + H2O → Glycerophosphoglycerol + H+ + tetradecenoate (n-C14:1)  (cytoplasm)
   Genes: PSTZOBELL_RS07790

178. Lysophospholipase L2 (2-acylglycerophosphoglycerol, n-C16:0), EC 3.1.1.5
   2-Acyl-sn-glycero-3-phosphoglycerol (n-C16:0) + H2O → Glycerophosphoglycerol + H+ + Hexadecanoate (n-C16:0)  (cytoplasm)
   Genes: PSTZOBELL_RS07790

179. Lysophospholipase L2 (2-acylglycerophosphoglycerol, n-C16:1), EC 3.1.1.5
   2-Acyl-sn-glycero-3-phosphoglycerol (n-C16:1) + H2O → Glycerophosphoglycerol + H+ + Hexadecenoate (n-C16:1)  (cytoplasm)
   Genes: PSTZOBELL_RS07790

180. Lysophospholipase L2 (2-acylglycerophosphoglycerol, n-C18:0), EC 3.1.1.5
   2-Acyl-sn-glycero-3-phosphoglycerol (n-C18:0) + H2O → Glycerophosphoglycerol + H+ + octadecanoate (n-C18:0)  (cytoplasm)
   Genes: PSTZOBELL_RS07790

181. Lysophospholipase L2 (2-acylglycerophosphoglycerol, n-C18:1), EC 3.1.1.5
   2-Acyl-sn-glycero-3-phosphoglycerol (n-C18:1) + H2O → Glycerophosphoglycerol + H+ + octadecenoate (n-C18:1)  (cytoplasm)
   Genes: PSTZOBELL_RS07790